Path2Models BMID000000140389: Fructose and mannose metabolism
Organism: Brucella suis VBI22
18 reactions and 30 genes.
The model assigns no subsystems; reactions are grouped by the KEGG pathway of their KEGG reaction, so a group may be only a fragment of its pathway. Arrows are two-way because the pipeline did not curate directions.

reaction | equation | compartment | EC | gene rule | PMID
D-fructose-1,6-bisphosphate D-glyceraldehyde-3-phosphate-lyase (glycerone-phosphate-forming) | D-fructofuranose 1,6-bisphosphate(4-) <-> D-glyceraldehyde 3-phosphate + glycerone phosphate | intracellular | 4.1.2.13 | BSVBI22_B0863 or MetaCyc_GJTI_2372_MONOMER or MetaCyc_GJTI_3098_MONOMER | -
D-glyceraldehyde-3-phosphate aldose-ketose-isomerase | glycerone phosphate <-> D-glyceraldehyde 3-phosphate | intracellular | 5.3.1.1 | BSVBI22_A1134 or BSVBI22_B0861 or MetaCyc_GJTI_3096_MONOMER or MetaCyc_GJTI_1154_MONOMER | -
D-Fructose 1-phosphate D-glyceraldehyde-3-phosphate-lyase | D-glyceraldehyde + glycerone phosphate <-> D-fructofuranose 1-phosphate(2-) | intracellular | 4.1.2.13 | BSVBI22_B0863 or MetaCyc_GJTI_2372_MONOMER | -
L-Fuculose-1-phosphate lactaldehyde-lyase | (S)-lactaldehyde + glycerone phosphate <-> L-fuculose 1-phosphate(2-) | intracellular | 4.1.2.17 | BSVBI22_B1101 or MetaCyc_GJTI_3340_MONOMER | -
D-Fructose-1,6-bisphosphate 1-phosphohydrolase | H2O + D-fructofuranose 1,6-bisphosphate(4-) <-> beta-D-fructofuranose 6-phosphate(2-) + phosphate | intracellular | 3.1.3.11 | BSVBI22_A1269 or BSVBI22_B0864 or MetaCyc_GJTI_3099_MONOMER or MetaCyc_GJTI_1292_MONOMER | -
ATP:D-fructose 6-phosphotransferase | H(+) + ADP + beta-D-fructofuranose 6-phosphate(2-) <-> beta-D-fructofuranose + ATP | intracellular | 2.7.1.1, 2.7.1.4 | BSVBI22_A0115 | -
alpha-D-Glucose aldose-ketose-isomerase | alpha-D-glucose <-> beta-D-fructofuranose | intracellular | 5.3.1.5 | BSVBI22_A0543 | -
D-mannose-6-phosphate aldose-ketose-isomerase | beta-D-fructofuranose 6-phosphate(2-) <-> D-mannopyranose 6-phosphate(2-) | intracellular | 5.3.1.8 | BSVBI22_A0535 or MetaCyc_GJTI_2573_MONOMER or MetaCyc_GJTI_540_MONOMER or MetaCyc_GJTI_541_MONOMER | -
Protein-N(pai)-phosphohistidine:sugar N(pai)-phosphotransferase | 2 H(+) + D-mannopyranose 6-phosphate(2-) + Protein histidine <-> D-mannopyranose + Protein N(pi)-phospho-L-histidine | intracellular | 2.7.1.69 | BSVBI22_A2090 | -
ATP:D-mannose 6-phosphotransferase | H(+) + D-mannopyranose 6-phosphate(2-) + ADP <-> D-mannopyranose + ATP | intracellular | 2.7.1.1, 2.7.1.7 | BSVBI22_A2090 | -
D-mannose 6-phosphate 1,6-phosphomutase | alpha-D-mannose 1-phosphate(2-) <-> D-mannopyranose 6-phosphate(2-) | intracellular | 5.4.2.8 | BSVBI22_A0533 or BSVBI22_B0344 or MetaCyc_GJTI_539_MONOMER | -
ATP:D-fructose-6-phosphate 1-phosphotransferase | H(+) + D-fructofuranose 1,6-bisphosphate(4-) + ADP <-> ATP + beta-D-fructofuranose 6-phosphate(2-) | intracellular | 2.7.1.11 | BSVBI22_A1269 or BSVBI22_B0864 | -
diphosphate:D-fructose-6-phosphate 1-phosphotransferase | H(+) + D-fructofuranose 1,6-bisphosphate(4-) + phosphate <-> diphosphate(3-) + beta-D-fructofuranose 6-phosphate(2-) | intracellular | 2.7.1.90 | BSVBI22_A1269 or BSVBI22_B0864 | -
GTP:alpha-D-mannose-1-phosphate guanylyltransferase | H(+) + GTP + alpha-D-mannose 1-phosphate(2-) <-> diphosphate(3-) + GDP-alpha-D-mannose | intracellular | 2.7.7.13 | BSVBI22_A0534 or BSVBI22_B0343 or MetaCyc_GJTI_2573_MONOMER or MetaCyc_GJTI_540_MONOMER | -
GDP-mannose 4,6-hydro-lyase (GDP-4-dehydro-6-deoxy-D-mannose-forming) | H2O + GDP-4-dehydro-6-deoxy-alpha-D-mannose(2-) <-> GDP-alpha-D-mannose | intracellular | 4.2.1.47 | BSVBI22_A0521 or BSVBI22_B0415 or MetaCyc_GJTI_2645_MONOMER or MetaCyc_GJTI_527_MONOMER | -
GDP:D-mannose-1-phosphate guanylyltransferase | H(+) + GDP-alpha-D-mannose + phosphate <-> H(+) + GDP(2-) + alpha-D-mannose 1-phosphate(2-) | intracellular | 2.7.7.22 | BSVBI22_A0534 or BSVBI22_B0343 or MetaCyc_GJTI_2573_MONOMER or MetaCyc_GJTI_540_MONOMER | -
GDP-L-fucose:NADP+ 4-oxidoreductase (3,5-epimerizing) | H(+) + GDP-4-dehydro-6-deoxy-alpha-D-mannose(2-) + NADPH <-> GDP-beta-L-fucose(2-) + NADP(+) | intracellular | 1.1.1.271 | BSVBI22_B0414 | -
R02438 | L-rhamnofuranose <-> L-rhamnopyranose | intracellular | - | - | -